KBase model GCF_000260985.3: Purine metabolism
Organism: Methylophaga nitratireducenticrescens
46 reactions and 34 genes.
The model file names no subsystems; reactions are grouped by the subsystem or pathway that their identifiers have in BiGG, VMH, KEGG or MetaCyc, so a group may be only a fragment of its pathway.

- PRPP + HYXN -> PPi + H+ + IMP in the cytosol. IMP:diphosphate phospho-D-ribosyltransferase (EC 2.4.2.8), encoded by Q7A_RS05995.
- GTP + L-Aspartate + IMP -> Phosphate + GDP + 2 H+ + Adenylosuccinate in the cytosol. IMP:L-aspartate ligase (GDP-forming) (EC 6.3.4.4), encoded by Q7A_RS11065.
- Adenylosuccinate <-> AMP + Fumarate in the cytosol. N6-(1,2-dicarboxyethyl)AMP AMP-lyase (fumarate-forming) (EC 4.3.2.2), encoded by Q7A_RS10045.
- SAICAR <-> H+ + Fumarate + AICAR in the cytosol. 1-(5'-Phosphoribosyl)-5-amino-4-(N-succinocarboxamide)-imidazole AMP-lyase (EC 4.3.2.2), encoded by Q7A_RS10045.
- 10-Formyltetrahydrofolate + AICAR <-> Tetrahydrofolate + FAICAR in the cytosol. 10-Formyltetrahydrofolate:5'-phosphoribosyl-5-amino-4-imidazolecarboxamide formyltransferase (EC 2.1.2.3), encoded by Q7A_RS00615.
- 10-Formyltetrahydrofolate + GAR <-> H+ + Tetrahydrofolate + N-Formyl-GAR in the cytosol. 10-Formyltetrahydrofolate:5'-phosphoribosylglycinamide formyltransferase (EC 2.1.2.2), encoded by Q7A_RS09990.
- H2O + ATP + L-Glutamine + N-Formyl-GAR -> ADP + Phosphate + L-Glutamate + H+ + 5'-Phosphoribosylformylglycinamidine in the cytosol. 5'-Phosphoribosylformylglycinamide:L-glutamine amido-ligase (ADP-forming) (EC 6.3.5.3), encoded by Q7A_RS07825.
- ATP + 5'-Phosphoribosylformylglycinamidine <-> ADP + Phosphate + H+ + AIR in the cytosol. 2-(Formamido)-N1-(5-phosphoribosyl)acetamidine cyclo-ligase (ADP-forming) (EC 6.3.3.1), encoded by Q7A_RS09985.
- H2O + IMP <-> FAICAR in the cytosol. IMP 1,2-hydrolase (decyclizing) (EC 2.1.2.3, 3.5.4.10), encoded by Q7A_RS00615.
- H2O + IMP -> Phosphate + Inosine in the cytosol. Inosine 5'-monophosphate phosphohydrolase (EC 3.1.3.5, 3.1.3.99), encoded by Q7A_RS09830.
- H2O + NAD + IMP <-> NADH + H+ + XMP in the cytosol. IMP:NAD+ oxidoreductase (EC 1.1.1.205), encoded by Q7A_RS14440 and Q7A_RS03705 and Q7A_RS06425.
- H2O + ATP + L-Glutamine + XMP -> PPi + AMP + L-Glutamate + 3 H+ + GMP in the cytosol. Xanthosine-5'-phosphate:L-glutamine amido-ligase (AMP-forming) (EC 6.3.5.2), encoded by Q7A_RS03700.
- H2O + GMP -> Phosphate + Guanosine in the cytosol. Guanosine 5'-monophosphate phosphohydrolase (EC 3.1.3.5), encoded by Q7A_RS09830.
- ATP + H+ + GMP <-> ADP + GDP in the cytosol. ATP:GMP phosphotransferase (EC 2.7.4.8), encoded by Q7A_RS14620.
- H2O + XMP -> Phosphate + Xanthosine in the cytosol. Xanthosine 5'-phosphate phosphohydrolase (EC 3.1.3.5), encoded by Q7A_RS09830.
- H2O + Guanosine 3',5'-bis(diphosphate) -> PPi + GDP in the cytosol. guanosine-3',5'-bis(diphosphate) 3'-diphosphohydrolase (EC 3.1.7.2), encoded by Q7A_RS15020 and Q7A_RS14610.
- ATP + AMP + H+ <-> 2 ADP in the cytosol. ATP:AMP phosphotransferase (EC 2.7.4.3), encoded by Q7A_RS14375.
- H+ + 5'-Phosphoribosyl-4-carboxy-5-aminoimidazole -> CO2 + AIR in the cytosol. 1-(5-Phospho-D-ribosyl)-5-amino-4-imidazolecarboxylate carboxy-lyase (EC 4.1.1.21), encoded by (Q7A_RS01130 and Q7A_RS01125) or Q7A_RS01130 or Q7A_RS01125.
- GTP + trdrd -> H2O + dGTP + trdox in the cytosol. 2'-Deoxyguanosine 5'-triphosphate:oxydized-thioredoxin 2'-oxidoreductase (EC 1.17.4.2), encoded by Q7A_RS02145.
- ATP + dGDP <-> ADP + dGTP in the cytosol. ATP:dGDP phosphotransferase (EC 2.7.4.6), encoded by Q7A_RS12465.
- 5-Hydroxy-2-oxo-4-ureido-2,5-dihydro-1H-imidazole-5-carboxylate -> CO2 + (R)-Allantoin in the cytosol. rxn04457, no gene assigned.
- PRPP + Adenine -> PPi + AMP + H+ in the cytosol. AMP:diphosphate phospho-D-ribosyltransferase (EC 2.4.2.7, 2.4.2.8), encoded by Q7A_RS10165.
- H2O + L-Glutamine + PRPP -> PPi + L-Glutamate + H+ + 5-Phosphoribosylamine in the cytosol. 5-phosphoribosylamine:diphosphate phospho-alpha-D-ribosyltransferase (glutamate-amidating) (EC 2.4.2.14), encoded by Q7A_RS09785.
- ATP + Glycine + 5-Phosphoribosylamine -> ADP + Phosphate + H+ + GAR in the cytosol. 5-Phospho-D-ribosylamine:glycine ligase (ADP-forming) (EC 6.3.4.13), encoded by Q7A_RS02290.
- ATP + GDP <-> ADP + GTP in the cytosol. ATP:GDP phosphotransferase (EC 2.7.4.6), encoded by Q7A_RS12465.
- H2O + AMP -> Phosphate + Adenosine in the cytosol. Adenosine 5'-monophosphate phosphohydrolase (EC 3.1.3.5), encoded by Q7A_RS09830.
- H2O + AppppA -> 2 ADP in the cytosol. P1,P4-bis(5'-adenosyl)-tetraphosphate nucleotidebisphosphohydrolase (EC 3.6.1.41), encoded by Q7A_RS04680.
- PRPP + Guanine -> PPi + H+ + GMP in the cytosol. GMP:diphosphate 5-phospho-alpha-D-ribosyltransferase (EC 2.4.2.22, 2.4.2.7, 2.4.2.8), encoded by Q7A_RS05995.
- ATP + L-Aspartate + 5'-Phosphoribosyl-4-carboxy-5-aminoimidazole -> ADP + Phosphate + H+ + SAICAR in the cytosol. 1-(5-Phosphoribosyl)-5-amino-4-carboxyimidazole:L-aspartate ligase (ADP-forming) (EC 6.3.2.6), encoded by Q7A_RS07720.
- PRPP + XAN -> PPi + H+ + XMP in the cytosol. XMP:pyrophosphate phosphoribosyltransferase (EC 2.4.2.22, 2.4.2.8), encoded by Q7A_RS05995.
- ATP + IDP <-> ADP + ITP in the cytosol. ATP:IDP phosphotransferase (EC 2.7.4.6), encoded by Q7A_RS12465.
- H2O + ADPribose -> AMP + 2 H+ + ribose-5-phosphate in the cytosol. ADPribose ribophosphohydrolase (EC 3.6.1.-, 3.6.1.13, 3.6.1.21), encoded by Q7A_RS10000.
- ADP + trdrd -> H2O + dADP + trdox in the cytosol. 2'-Deoxyadenosine 5'-diphosphate:oxidized-thioredoxin 2'-oxidoreductase (EC 1.17.4.1), encoded by Q7A_RS09010 or Q7A_RS09015.
- ATP + H+ + dAMP <-> ADP + dADP in the cytosol. ATP:dAMP phosphotransferase (EC 2.7.4.11, 2.7.4.3), encoded by Q7A_RS14375.
- ATP + dADP <-> ADP + dATP in the cytosol. ATP:dADP phosphotransferase (EC 2.7.4.6), encoded by Q7A_RS12465.
- ATP + Sulfate <-> PPi + APS in the cytosol. ATP:sulfate adenylyltransferase (EC 2.7.7.4), encoded by Q7A_RS04645 or Q7A_RS04650.
- ATP + APS <-> ADP + 3-phosphoadenylylsulfate + H+ in the cytosol. ATP:adenylylsulfate 3'-phosphotransferase (EC 2.7.1.25), encoded by Q7A_RS05385.
- ATP + GTP <-> AMP + 2 H+ + Guanosine 5'-triphosphate,3'-diphosphate in the cytosol. ATP:GTP 3'-diphosphotransferase (EC 2.7.6.5), encoded by Q7A_RS14610.
- ATP -> PPi + H+ + cAMP in the cytosol. ATP diphosphate-lyase (cyclizing; 3',5'-cyclic-AMP-forming) (EC 4.6.1.1), encoded by (Q7A_RS00620 and Q7A_RS02815) or (Q7A_RS00620 and Q7A_RS02815).
- GDP + trdrd -> H2O + dGDP + trdox in the cytosol. 2'-Deoxyguanosine 5'-diphosphate:oxidized-thioredoxin 2'-oxidoreductase (EC 1.17.4.1), encoded by Q7A_RS09010 or Q7A_RS09015.
- ATP + H+ + dGMP <-> ADP + dGDP in the cytosol. ATP:(d)GMP phosphotransferase (EC 2.7.4.12, 2.7.4.8), encoded by Q7A_RS14620.
- ATP + trdrd -> H2O + dATP + trdox in the cytosol. 2'-Deoxyadenosine 5'-triphosphate:oxydized-thioredoxin 2'-oxidoreductase (EC 1.17.4.2), encoded by Q7A_RS02145.
- H2O + dGMP -> Phosphate + Deoxyguanosine in the cytosol. 2'-Deoxyguanosine 5'-monophosphate phosphohydrolase (EC 3.1.3.5), encoded by Q7A_RS09830.
- ATP + Deoxyguanosine <-> ADP + H+ + dGMP in the cytosol. ATP:deoxyguanosine 5'-phosphotransferase (EC 2.7.1.113), encoded by Q7A_RS11010.
- ATP + Deoxyadenosine <-> ADP + H+ + dAMP in the cytosol. ATP:deoxyadenosine 5'-phosphotransferase (EC 2.7.1.76), encoded by Q7A_RS11010.
- H2O + dAMP -> Phosphate + Deoxyadenosine in the cytosol. 2'-Deoxyadenosine 5'-monophosphate phosphohydrolase (EC 3.1.3.5), encoded by Q7A_RS09830.

Genes: Q7A_RS05995, Q7A_RS10045, Q7A_RS05385, Q7A_RS15020, Q7A_RS14610, Q7A_RS14375, Q7A_RS09830, Q7A_RS01130, Q7A_RS01125, Q7A_RS03700, Q7A_RS02145, Q7A_RS11010, Q7A_RS10165, Q7A_RS09785, Q7A_RS12465, Q7A_RS11065, Q7A_RS04680, Q7A_RS14620, Q7A_RS07720, Q7A_RS00615, Q7A_RS10000, Q7A_RS02290, Q7A_RS09010, Q7A_RS09015, Q7A_RS04645, Q7A_RS04650, Q7A_RS00620, Q7A_RS02815, Q7A_RS09985, Q7A_RS14440, Q7A_RS03705, Q7A_RS06425, Q7A_RS07825, Q7A_RS09990